De Novo Triacylglycerol Biosynthesis TG(20:0/18:4(6Z,9Z,12Z,15Z)/22:0) (SMP0019364, PW020239)

Organism: Homo sapiens
Category: Metabolic

Description
A triglyceride (TG, triacylglycerol, TAG, or triacylglyceride) is an ester derived from glycerol and three fatty acids. Triglycerides are the main constituents of body fat in humans and other animals, as well as vegetable fat. They are also present in the blood to enable the bidirectional transference of adipose fat and blood glucose from the liver, and are a major component of human skin oils. (Wikipedia) De novo biosynthesis of triglycerides is also known as the phosphatidic acid pathway, and it is mainly associated with the liver and adipose tissue. All membrane-localized enzymes are coloured dark green in the image. First, dihydroxyacetone phosphate (or glycerone phosphate) from glycolysis is used by the cytosolic enzyme glycerol-3-phosphate dehydrogenase [NAD(+)] to synthesize sn-glycerol 3-phosphate. Second, the mitochondrial outer membrane enzyme glycerol-3-phosphate acyltransferase esterifies an acyl-group to the sn-1 position of sn-glycerol 3-phosphate to form 1-acyl-sn-glycerol 3-phosphate (lysophosphatidic acid or LPA). The next three steps are localized to the endoplasmic reticulum membrane. The enzyme 1-acyl-sn-glycerol-3-phosphate acyltransferase converts LPA into phosphatidic acid (1,2-diacyl-sn-glycerol 3-phosphate) by esterifying an acyl-group to the sn-2 position of the glycerol backbone. Next, magnesium-dependent phosphatidate phosphatase catalyzes the conversion of phosphatidic acid into diacylglycerol. Last, the enzyme diacylglycerol O-acyltransferase synthesizes triacylglycerol from diacylglycerol and a fatty acyl-CoA.

Steps
1. NADH + Dihydroxyacetone phosphate + Hydrogen Ion => NAD + Glycerol 3-phosphate; catalyst: Glycerol-3-phosphate dehydrogenase [NAD(+)], cytoplasmic (GPD1)
2. Eicosanoyl-CoA + Glycerol 3-phosphate => Coenzyme A + LPA(20:0/0:0); catalyst: Glycerol-3-phosphate acyltransferase 1, mitochondrial (GPAM)
3. LPA(20:0/0:0) + Stearidonoyl-CoA => Coenzyme A + PA(20:0/18:4(6Z,9Z,12Z,15Z)); catalyst: 1-acyl-sn-glycerol-3-phosphate acyltransferase alpha (AGPAT1)
4. Water + PA(20:0/18:4(6Z,9Z,12Z,15Z)) => DG(20:0/18:4(6Z,9Z,12Z,15Z)/0:0) + Phosphate; catalyst: Phosphatidate phosphatase LPIN1 (LPIN1)
5. DG(20:0/18:4(6Z,9Z,12Z,15Z)/0:0) + Docosanoyl-CoA => Coenzyme A + TG(20:0/18:4(6Z,9Z,12Z,15Z)/22:0); catalyst: Diacylglycerol O-acyltransferase 1 (DGAT1)

Linked pathways
Glycolysis via Dihydroxyacetone phosphate

Proteins
Glycerol-3-phosphate acyltransferase 1, mitochondrial (GPAM, Q9HCL2); Glycerol-3-phosphate dehydrogenase [NAD(+)], cytoplasmic (GPD1, P21695); 1-acyl-sn-glycerol-3-phosphate acyltransferase alpha (AGPAT1, Q99943); Diacylglycerol O-acyltransferase 1 (DGAT1, O75907); Phosphatidate phosphatase LPIN1 (LPIN1, Q14693)

Metabolites
Coenzyme A; DG(20:0/18:4(6Z,9Z,12Z,15Z)/0:0); Dihydroxyacetone phosphate; Docosanoyl-CoA; Eicosanoyl-CoA; Glycerol 3-phosphate; Hydrogen Ion; LPA(20:0/0:0); NAD; NADH; PA(20:0/18:4(6Z,9Z,12Z,15Z)); Phosphate; Stearidonoyl-CoA; TG(20:0/18:4(6Z,9Z,12Z,15Z)/22:0); Water

References
PMID 18238778, PMID 21873652, PMID 16214399, PMID 8944226, PMID 24549054, PMID 7772607, PMID 14702039, PMID 17974005